Transport in Dietzia maris
Subsystem of 37915.26 (emmamglass/ProbioticsAndWomensHealth), a genome-scale metabolic model of Dietzia maris. It holds 41 reactions.
The model file names no subsystems; reactions are grouped by the subsystem or pathway that their identifiers have in BiGG, VMH, KEGG or MetaCyc, so a group may be only a fragment of its pathway.

- H2O [extracellular] + Ca2+ [extracellular] + ATP [cytosol] <-> Ca2+ [cytosol] + ADP [cytosol] + Phosphate [cytosol] + H+ [cytosol]. calcium efflux  via ABC system (EC 3.6.3.-, 3.6.3.8, 7.2.2.h), no gene assigned.
- Deoxycytidine [extracellular] <-> Deoxycytidine [cytosol]. deoxycytidine transport via diffusion (extracellular to periplasm), no gene assigned.
- Riboflavin [extracellular] <-> Riboflavin [cytosol]. Riboflavin permease, no gene assigned.
- L-Valine [extracellular] + H2O [extracellular] + ATP [cytosol] -> ADP [cytosol] + Phosphate [cytosol] + H+ [cytosol] + L-Valine [cytosol]. Nonpolar-Amino-Acid-Transporting Atpase (EC 3.6.3.22), no gene assigned.
- Pyridoxol [extracellular] <-> Pyridoxol [cytosol]. Vitamin B6 Transport (Plasma Membrane), no gene assigned.
- H2O [extracellular] + ATP [cytosol] + Choline [extracellular] -> ADP [cytosol] + Phosphate [cytosol] + H+ [cytosol] + Choline [cytosol]. choline transport via ABC system (periplasm), no gene assigned.
- 2 H+ [extracellular] + 2 L-Leucine [extracellular] <-> 2 H+ [cytosol] + 2 L-Leucine [cytosol]. Cotransport of L-leucine and H+, no gene assigned.
- 3 ADP [cytosol] + 3 Phosphate [extracellular] + 14 H+ [extracellular] <-> 3 H2O [cytosol] + 3 ATP [cytosol] + 11 H+ [cytosol]. Light_rxn_2, no gene assigned.
- Adenosine [extracellular] <-> Adenosine [cytosol]. adenosine transport via diffusion (extracellular to periplasm), no gene assigned.
- 2 H+ [extracellular] + 2 L-Histidine [extracellular] <-> 2 H+ [cytosol] + 2 L-Histidine [cytosol]. Cotransport of L-histidine and H+, no gene assigned.
- BIOT [extracellular] + H2O [extracellular] + ATP [cytosol] -> ADP [cytosol] + Phosphate [cytosol] + H+ [cytosol] + BIOT [cytosol]. Biotin ABC transporter, no gene assigned.
- 3 methymenaquinol 7 [extracellular] + H+ [extracellular] + Nitrite [extracellular] <-> 3 methylmenaquinone 7 [cytosol] + 2 H2O [cytosol] + NH3 [cytosol]. Nitrite Reductase (EC 1.7.2.2), no gene assigned.
- Sulfite [extracellular] + 3 methymenaquinol 7 [extracellular] <-> 3 H2O [cytosol] + H2S [cytosol] + 3 methylmenaquinone 7 [cytosol]. Sulfite Reductase (methylmenaquinone), no gene assigned.
- Tetrathionate [extracellular] + methymenaquinol 7 [extracellular] <-> 2 H2S2O3 [cytosol] + methylmenaquinone 7 [cytosol]. Tetrathionate Reductase, no gene assigned.
- D-Fructose [extracellular] + Phosphoenolpyruvate [cytosol] -> Pyruvate [cytosol] + D-fructose-6-phosphate [cytosol]. Fructose transport via PEP:Pyr PTS (f6p generating), no gene assigned.
- Oxaloacetate [extracellular] + H+ [extracellular] + 2 Na+ [extracellular] <-> CO2 [cytosol] + Pyruvate [cytosol] + 2 Na+ [cytosol]. Oxaloacetate Decarboxylase (na pump), no gene assigned.
- Thiamin [extracellular] + H2O [extracellular] + ATP [cytosol] -> ADP [cytosol] + Phosphate [cytosol] + H+ [cytosol] + Thiamin [cytosol]. Thiamine Transport Via Abc System (EC 7.6.2.p), no gene assigned.
- L-Proline [extracellular] <-> L-Proline [cytosol]. L-proline transport via diffusion (extracellular to periplasm), no gene assigned.
- Mn2+ [extracellular] + H2O [extracellular] + ATP [cytosol] <-> Mn2+ [cytosol] + ADP [cytosol] + Phosphate [cytosol] + H+ [cytosol]. Abc-Type Manganese Permease Complex (EC 3.6.3.35, 3.A.1.15.-, 7.2.2.c), no gene assigned.
- PAN [extracellular] <-> PAN [cytosol]. Pantothenate transport via diffusion (extracellular to periplasm), no gene assigned.
- Oxaloacetate [extracellular] + H+ [extracellular] + Citrate [extracellular] <-> Oxaloacetate [cytosol] + H+ [cytosol] + Citrate [cytosol]. JM_Cre_733, no gene assigned.
- 2 L-Phenylalanine [extracellular] + 2 H+ [extracellular] <-> 2 L-Phenylalanine [cytosol] + 2 H+ [cytosol]. Cotransport of L-phenylalanine and H+, no gene assigned.
- 2 L-Methionine [extracellular] + 2 H+ [extracellular] <-> 2 L-Methionine [cytosol] + 2 H+ [cytosol]. Cotransport of L-methionine and H+, no gene assigned.
- Co2+ [extracellular] + H2O [extracellular] + ATP [cytosol] <-> ADP [cytosol] + Phosphate [cytosol] + H+ [cytosol] + Co2+ [cytosol]. Rxnbwi-115367.Ce, no gene assigned.
- Mg [extracellular] + H2O [extracellular] + ATP [cytosol] -> ADP [cytosol] + Phosphate [cytosol] + H+ [cytosol] + Mg [cytosol]. Mg2+-Importing Atpase (EC 3.6.3.2, 7.2.2.m), no gene assigned.
- 2 NADPH [cytosol] + O2 [cytosol] + 14 H+ [cytosol] -> 2 H2O [extracellular] + 2 NADP [cytosol] + 12 H+ [extracellular]. Light_rxn_1, no gene assigned.
- 2 Cl- [extracellular] + H+ [extracellular] <-> H+ [cytosol] + 2 Cl- [cytosol]. Chloride/Proton Antiport, no gene assigned.
- H2O [extracellular] + ATP [cytosol] + L-Tryptophan [extracellular] -> ADP [cytosol] + Phosphate [cytosol] + L-Tryptophan [cytosol] + H+ [cytosol]. Nonpolar-Amino-Acid-Transporting Atpase (EC 3.6.3.22), no gene assigned.
- Citrulline [extracellular] <-> Citrulline [cytosol]. TRANS-RXN-227.cm, no gene assigned.
- H+ [extracellular] + Sulfite [extracellular] <-> H+ [cytosol] + Sulfite [cytosol]. sulfate transport exchange via proton symport, no gene assigned.
- L-Arginine [extracellular] + L-Glutamine [extracellular] <-> L-Arginine [cytosol] + L-Glutamine [cytosol]. sodium independent glutamine/arginine exchange, no gene assigned.
- L-Tyrosine [extracellular] <-> L-Tyrosine [cytosol]. L-tyrosine transport via diffusion (extracellular to periplasm), no gene assigned.
- 2 H+ [extracellular] + 2 L-Cysteine [extracellular] <-> 2 H+ [cytosol] + 2 L-Cysteine [cytosol]. Cotransport of L-cysteine and H+, no gene assigned.
- L-Glutamate [extracellular] + L-Aspartate [extracellular] <-> L-Glutamate [cytosol] + L-Aspartate [cytosol]. aspartate-glutamate peroxisomal shuttle, no gene assigned.
- 2 L-Alanine [extracellular] + 2 H+ [extracellular] <-> 2 L-Alanine [cytosol] + 2 H+ [cytosol]. Cotransport of L-alanine and H+, no gene assigned.
- H+ [extracellular] + L-Asparagine [extracellular] <-> H+ [cytosol] + L-Asparagine [cytosol]. Trans-Rxnbwi-115637.Ce.Maizeexp.Asn_Asn, no gene assigned.
- L-Isoleucine [extracellular] <-> L-Isoleucine [cytosol]. L-isoleucine transport via diffusion (extracellular to periplasm), no gene assigned.
- 2 L-Serine [extracellular] + 2 H+ [extracellular] <-> 2 L-Serine [cytosol] + 2 H+ [cytosol]. Cotransport of L-serine and H+, no gene assigned.
- L-Lysine [extracellular] + H+ [extracellular] <-> L-Lysine [cytosol] + H+ [cytosol]. L-Lysine Transport Out Via Proton Antiport Reversible, no gene assigned.
- 2 Glycine [extracellular] + 2 H+ [extracellular] <-> 2 Glycine [cytosol] + 2 H+ [cytosol]. Cotransport of L-glycine and H+, no gene assigned.
- H+ [extracellular] + L-Threonine [extracellular] <-> H+ [cytosol] + L-Threonine [cytosol]. Trans-Rxnbwi-115637.Ce.Maizeexp.Thr_Thr, no gene assigned.